One subsystem of Path2Models BMID000000141252, a genome-scale metabolic model of Clostridium novyi (strain NT): 2 reactions and 3 genes.
The model assigns no subsystems; reactions are grouped by the KEGG pathway of their KEGG reaction, so a group may be only a fragment of its pathway. Arrows are two-way because the pipeline did not curate directions.

1. R07671, EC 2.7.1.69
   ascorbate + Protein N(pi)-phospho-L-histidine <=> Protein histidine + L-ascorbate-6-phosphate  (intracellular)
   Genes: NT01CX_RS02845 [NT01CX_1443] or NT01CX_RS02890 [NT01CX_1452]

2. UDP-glucose:NAD+ 6-oxidoreductase, EC 1.1.1.22
   H2O + UDP-D-glucose(2-) + 2 NAD(+) <=> 3 H(+) + 2 NADH(2-) + UDP-alpha-D-glucuronate(3-)  (intracellular)
   Genes: MetaCyc_GH98_912_MONOMER

Genes: NT01CX_RS02845, NT01CX_RS02890, MetaCyc_GH98_912_MONOMER

Subsystem: Ascorbate and aldarate metabolism